One subsystem of Path2Models BMID000000140264, a genome-scale metabolic model of Escherichia coli O1:K1 / APEC: 32 reactions and 36 genes.
The model assigns no subsystems; reactions are grouped by the KEGG pathway of their KEGG reaction, so a group may be only a fragment of its pathway. Arrows are two-way because the pipeline did not curate directions.

- H2O + L-glutamine zwitterion + 5-phosphoribosyl diphosphate ⇌ diphosphate(3-) + 5-phosphonato-D-ribosylaminium(1-) + L-glutamate in the intracellular. 5-phosphoribosylamine:diphosphate phospho-alpha-D-ribosyltransferase (glutamate-amidating) (EC 2.4.2.14), encoded by APECO1_4252.
- H2O + 2 ATP + L-glutamine zwitterion + bicarbonate ⇌ 2 H(+) + carbamoyl phosphate(2-) + 2 ADP + L-glutamate + phosphate in the intracellular. hydrogen-carbonate:L-glutamine amido-ligase (ADP-forming, carbamate-phosphorylating) (EC 6.3.5.5), encoded by APECO1_1949 or APECO1_1950.
- H(+) + N-carbamoyl-L-aspartate(2-) + phosphate ⇌ carbamoyl phosphate(2-) + L-aspartate(1-) in the intracellular. carbamoyl-phosphate:L-aspartate carbamoyltransferase (EC 2.1.3.2), encoded by APECO1_2147 or APECO1_2148.
- H(+) + IMP(2-) + L-aspartate(1-) + GTP ⇌ 2 H(+) + GDP(2-) + N(6)-(1,2-dicarboxylatoethyl)-AMP(4-) + phosphate in the intracellular. IMP:L-aspartate ligase (GDP-forming) (EC 6.3.4.4), encoded by APECO1_2215.
- AMP + fumarate(2-) ⇌ N(6)-(1,2-dicarboxylatoethyl)-AMP(4-) in the intracellular. N6-(1,2-dicarboxyethyl)AMP AMP-lyase (fumarate-forming) (EC 4.3.2.2), encoded by APECO1_213.
- H(+) + diphosphate(3-) + AMP + L-asparagine zwitterion ⇌ NH4(+) + ATP + L-aspartate(1-) in the intracellular. L-aspartate:ammonia ligase (AMP-forming) (EC 6.3.1.1, 6.3.5.4), encoded by APECO1_2719 or APECO1_1398 or APECO1_3564 or APECO1_836.
- H2O + ATP + L-glutamine zwitterion + L-aspartate(1-) ⇌ H(+) + diphosphate(3-) + AMP + L-asparagine zwitterion + L-glutamate in the intracellular. L-aspartate:L-glutamine amido-ligase (AMP-forming) (EC 6.3.5.4), encoded by APECO1_1398 or APECO1_2719 or APECO1_3564 or APECO1_836 or APECO1_3223 or APECO1_32232.
- NH4(+) + L-aspartate(1-) ⇌ L-asparagine zwitterion + H2O in the intracellular. L-Asparagine amidohydrolase (EC 3.5.1.1, 3.5.1.38, 3.5.5.4), encoded by APECO1_3564 or APECO1_836 or APECO1_1398 or APECO1_2719.
- oxaloacetate + L-glutamate ⇌ 2-oxoglutarate + L-aspartate(1-) in the intracellular. L-Aspartate:2-oxoglutarate aminotransferase (EC 2.6.1.1), encoded by APECO1_40 or APECO1_4274.
- pyruvate + L-glutamate ⇌ 2-oxoglutarate + L-alanine zwitterion in the intracellular. L-Alanine:2-oxoglutarate aminotransferase (EC 2.6.1.2), encoded by APECO1_4274 or APECO1_40.
- H(+) + 2-oxoglutarate + L-glutamine zwitterion + NADPH ⇌ NADP(+) + 2 L-glutamate in the intracellular. L-Glutamate:NADP+ oxidoreductase (transaminating) (EC 1.4.1.13), encoded by APECO1_3223 or APECO1_32232 or APECO1_40 or APECO1_831 or APECO1_1398.
- H(+) + NADH(2-) + 2-oxoglutarate + L-glutamine zwitterion ⇌ NAD(+) + 2 L-glutamate in the intracellular. L-glutamate:NAD+ oxidoreductase (transaminating) (EC 1.4.1.14), encoded by APECO1_3223 or APECO1_32232 or APECO1_40 or APECO1_831 or APECO1_1398.
- H2O + NADP(+) + L-glutamate ⇌ H(+) + NH4(+) + 2-oxoglutarate + NADPH in the intracellular. L-Glutamate:NADP+ oxidoreductase (deaminating) (EC 1.4.1.13, 1.4.1.2, 1.4.1.3, 1.4.1.4), encoded by APECO1_831 or APECO1_3223 or APECO1_32232 or APECO1_40.
- 4-oxobutanoate + L-glutamate ⇌ 4-aminobutanoate + 2-oxoglutarate in the intracellular. 4-aminobutanoate:2-oxoglutarate aminotransferase (EC 2.6.1.19), encoded by APECO1_3858.
- H(+) + L-glutamate ⇌ CO(2) + 4-aminobutanoate in the intracellular. L-glutamate 1-carboxy-lyase (4-aminobutanoate-forming) (EC 4.1.1.15, 4.1.1.19), encoded by APECO1_2931 or APECO1_621.
- 4-oxobutanoate + L-alanine zwitterion ⇌ 4-aminobutanoate + pyruvate in the intracellular. 4-aminobutyrate transaminase (pyruvate dependent) (EC 2.6.1.-, 2.6.1.96), encoded by APECO1_3858.
- pyruvate + glycine ⇌ L-alanine zwitterion + glyoxylate in the intracellular. L-Alanine:glyoxylate aminotransferase (EC 2.6.1.44), encoded by APECO1_4274.
- H2O + L-alanine zwitterion + NAD(+) ⇌ H(+) + NADH(2-) + NH4(+) + pyruvate in the intracellular. L-Alanine:NAD+ oxidoreductase (deaminating) (EC 1.4.1.1), encoded by APECO1_4274.
- 2 H(+) + NADH(2-) + succinate(2-) ⇌ 4-oxobutanoate + H2O + NAD(+) in the intracellular. Succinate-semialdehyde:NAD+ oxidoreductase (EC 1.2.1.16, 1.2.1.24), encoded by APECO1_3859.
- 2 H2O + (S)-1-pyrroline-5-carboxylate + NAD(+) ⇌ H(+) + NADH(2-) + L-glutamate in the intracellular. (S)-1-pyrroline-5-carboxylate:NAD+ oxidoreductase (EC 1.5.1.-, 1.5.1.12), encoded by APECO1_105.
- H(+) + L-glutamine zwitterion + ADP + phosphate ⇌ NH4(+) + ATP + L-glutamate in the intracellular. L-Glutamate:ammonia ligase (ADP-forming) (EC 6.3.1.2), encoded by APECO1_2592 or APECO1_1527 or APECO1_644.
- H2O + L-glutamine zwitterion ⇌ NH4(+) + L-glutamate in the intracellular. L-Glutamine amidohydrolase (EC 1.4.1.13, 1.4.7.1, 3.5.1.2, 3.5.1.38, 4.3.3.6, 6.3.5.4, 6.3.5.5), encoded by APECO1_1527 or APECO1_644 or APECO1_2592.
- 2 H2O + (S)-1-pyrroline-5-carboxylate + NADP(+) ⇌ H(+) + NADPH + L-glutamate in the intracellular. (S)-1-pyrroline-5-carboxylate:NADP+ oxidoreductase (EC 1.5.1.12), encoded by APECO1_105.
- L-glutamine zwitterion + beta-D-fructofuranose 6-phosphate(2-) ⇌ 2-ammonio-2-deoxy-D-glucopyranose 6-phosphate(1-) + L-glutamate in the intracellular. L-glutamine:D-fructose-6-phosphate isomerase (deaminating) (EC 2.6.1.16), encoded by APECO1_2732 or APECO1_1394 or APECO1_201.
- H2O + NAD(+) + L-glutamate ⇌ H(+) + NADH(2-) + NH4(+) + 2-oxoglutarate in the intracellular. L-glutamate:NAD+ oxidoreductase (deaminating) (EC 1.4.1.2, 1.4.1.3, 1.4.1.4), encoded by APECO1_831 or APECO1_3223 or APECO1_32232 or APECO1_40.
- H2O + dioxygen + L-aspartate(1-) ⇌ NH4(+) + hydrogen peroxide + oxaloacetate in the intracellular. L-Aspartic acid:oxygen oxidoreductase (deaminating) (EC 1.4.3.15, 1.4.3.16, 1.4.3.2), encoded by APECO1_3957.
- NH4(+) + fumarate(2-) ⇌ L-aspartate(1-) in the intracellular. L-Aspartate ammonia-lyase (EC 3.5.1.38, 4.3.1.1), encoded by APECO1_2250.
- H(+) + diphosphate(3-) + AMP + (N(omega)-L-arginino)succinate(1-) ⇌ L-citrulline zwitterion + ATP + L-aspartate(1-) in the intracellular. L-Citrulline:L-aspartate ligase (AMP-forming) (EC 6.3.4.5), encoded by APECO1_3259.
- pyruvate + L-aspartate(1-) ⇌ L-alanine zwitterion + oxaloacetate in the intracellular. L-alanine:oxaloacetate aminotransferase (EC 2.6.1.12), encoded by APECO1_4274.
- 3 H(+) + carbamoyl phosphate(2-) + 2 ADP + phosphate ⇌ CO(2) + NH4(+) + H2O + 2 ATP in the intracellular. Carbon-dioxide:ammonia ligase (ADP-forming,carbamate-phosphorylating) (EC 6.3.4.16), encoded by APECO1_1494 or APECO1_1668 or APECO1_2143 or APECO1_2636 or APECO1_3652.
- 2 H(+) + succinate(2-) + NADPH ⇌ 4-oxobutanoate + H2O + NADP(+) in the intracellular. Succinate-semialdehyde:NADP+ oxidoreductase (EC 1.2.1.16, 1.2.1.79), encoded by APECO1_3859.
- L-argininium(1+) + fumarate(2-) ⇌ (N(omega)-L-arginino)succinate(1-) in the intracellular. 2-(Nomega-L-arginino)succinate arginine-lyase (fumarate-forming) (EC 4.3.2.1), encoded by APECO1_2507.

Subsystem: Alanine, aspartate and glutamate metabolism